One subsystem of C_symbiosum (DriesClose/Validation-PaRMMoSaHN), a genome-scale metabolic model of an organism or community that the file does not name: 10 reactions and 4 genes.

- ATP + CoA + Succinate <-> Phosphate + ADP + Succinyl-CoA in the cytosol. Succinate:CoA ligase (ADP-forming) (EC 6.2.1.5), no gene assigned.
- Citrate <-> Isocitrate in the cytosol. citrate hydroxymutase (EC 4.2.1.3, 4.2.1.4), encoded by NOEMGP_00490 or NOEMGP_01900.
- NAD + Isocitrate -> CO2 + NADH + 2-Oxoglutarate in the cytosol. Isocitrate:NAD+ oxidoreductase (decarboxylating) (EC 1.1.1.87, 1.1.1.286), encoded by NOEMGP_08405 or NOEMGP_18765.
- Isocitrate <-> H2O + cis-Aconitate in the cytosol. isocitrate hydro-lyase (cis-aconitate-forming) (EC 4.2.1.3, 4.2.1.4), encoded by NOEMGP_00490 or NOEMGP_01900.
- Citrate <-> H2O + cis-Aconitate in the cytosol. citrate hydro-lyase (cis-aconitate-forming) (EC 4.2.1.3, 4.2.1.4), encoded by NOEMGP_00490 or NOEMGP_01900.
- D-threo-Isocitric acid <-> H2O + cis-Aconitate in the cytosol. isocitrate hydro-lyase (cis-aconitate-forming) (EC 4.2.1.3, 4.2.1.4), encoded by NOEMGP_00490 or NOEMGP_01900.
- D-erythro-Isocitric acid <-> H2O + cis-Aconitate in the cytosol. isocitrate hydro-lyase (cis-aconitate-forming) (EC 4.2.1.3, 4.2.1.4), encoded by NOEMGP_00490 or NOEMGP_01900.
- H+ + ATP + CoA + Itaconate <-> Phosphate + ADP + Itaconyl-CoA in the cytosol. Itaconate:CoA ligase (ADP-forming) (EC 6.2.1.5), no gene assigned.
- Citrate <-> D-threo-Isocitric acid in the cytosol. citrate hydroxymutase (EC 4.2.1.3, 4.2.1.4), encoded by NOEMGP_00490 or NOEMGP_01900.
- Citrate <-> D-erythro-Isocitric acid in the cytosol. citrate hydroxymutase (EC 4.2.1.3, 4.2.1.4), encoded by NOEMGP_00490 or NOEMGP_01900.

Subsystem: TCA cycle II (plants and fungi)